Alternate Carbon Metabolism in an organism or community that the file does not name
Subsystem of iJL197 (jclachance/iJL208), a genome-scale metabolic model of an organism or community that the file does not name. It holds 11 reactions and 13 genes.

reaction | equation | compartment | EC | gene rule | PMID
BFFS: Beta-fructofuranosidase | H2O + Sucrose 6-phosphate -> D-Fructose + D-Glucose 6-phosphate | cytosol | 3.2.1.26 | Mfl515 or Mfl526 | -
HEX7: hexokinase (D-fructose:ATP) | ATP + D-Fructose -> ADP + D-Fructose 6-phosphate + H+ | cytosol | 2.7.1.1, 2.7.1.4 | Mfl514 | -
CHTDNAe | Chitin monomer C8H13NO5 + 3 H2O <-> 3 Acetate + Chitosan C6H11NO4 + 3 H+ | extracellular space | - | Mfl558 | -
CHTONASEe | Chitosan C6H11NO4 + 2 H2O <-> 3 D-Glucosamine | extracellular space | - | Mfl347 or Mfl446 | -
DHPTDNR: Putative dihydropteridine reductase, bounds at 0 | 6,7-Dihydropteridine + 3 H+ + Nicotinamide adenine dinucleotide phosphate - reduced -> Nicotinamide adenine dinucleotide phosphate + 5,6,7,8-tetrahydropteridine | cytosol | 1.5.1.34 | Mfl289 | - Closed in the default model.
G6PDA: Glucosamine-6-phosphate deaminase | D-Glucosamine 6-phosphate + H2O -> D-Fructose 6-phosphate + Ammonium | cytosol | 3.5.99.6 | Mfl031 | -
PPM2: Phosphopentomutase 2 (deoxyribose) | 2-Deoxy-D-ribose 1-phosphate <-> 2-Deoxy-D-ribose 5-phosphate | cytosol | 5.4.2.7 | Mfl120 | -
DRPA: deoxyribose-phosphate aldolase | 2-Deoxy-D-ribose 5-phosphate -> Acetaldehyde + Glyceraldehyde 3-phosphate | cytosol | 4.1.2.4 | Mfl121 or Mfl639 | -
RBK: ribokinase | ATP + D-Ribose -> ADP + H+ + alpha-D-Ribose 5-phosphate | cytosol | 2.7.1.15 | rbsK [Mfl642] | -
PPM: Phosphopentomutase | alpha-D-Ribose 5-phosphate <-> alpha-D-Ribose 1-phosphate | cytosol | 5.4.2, 5.4.2.2, 5.4.2.7 | Mfl120 | -
TRE6PH: trehalose-6-phosphate hydrolase | H2O + alpha,alpha'-Trehalose 6-phosphate -> D-Glucose 6-phosphate + D-Glucose | cytosol | 3.2.1.122, 3.2.1.93 | Mfl499 | -